GCF_009874155.1 (pascalaldo/bigg_models_data): Butanoate metabolism
Organism: an organism or community that the file does not name
12 reactions and 9 genes.
The model file names no subsystems; reactions are grouped by the subsystem or pathway that their identifiers have in BiGG, VMH, KEGG or MetaCyc, so a group may be only a fragment of its pathway.

1. AAAN
   Acetaldehyde + Acetyl-CoA + H+ + NADH <=> S-acetoin + CoA + NAD+  (cytosol)

2. Alcohol dehydrogenase (butanol) NADP depnedent, EC 1.1.1.-, 1.1.1.1, 1.1.1.188, 1.1.1.2, 1.1.1.21
   Butanol + NADP+ => Butanal + H+ + NADPH  (cytosol)
   Genes: CLOINNGCF_009874155_08760
   KEGG R03545; MetaNetX MNXR95729

3. R R  butanediol dehydrogenase, EC 1.1.1.4
   R R 2 3 Butanediol + NAD+ <=> R Acetoin + H+ + NADH  (cytosol)
   Genes: CLOINNGCF_009874155_13235 or CLOINNGCF_009874155_13410
   MetaNetX MNXR96327

4. Acetoin dehydrogenase, EC 1.1.1.303
   R Acetoin + NAD+ => Diacetyl + H+ + NADH  (cytosol)
   Genes: CLOINNGCF_009874155_14740
   Rhea 22900, 22901; KEGG R02855; MetaNetX MNXR95419

5. ACTD_1
   Diacetyl + NADH + H+ => R Acetoin + NAD+  (cytosol)
   Genes: CLOINNGCF_009874155_08835

6. Acetoin dehydrogenase
   R Acetoin + NADP+ => Diacetyl + H+ + NADPH  (cytosol)
   Genes: CLOINNGCF_009874155_14740
   KEGG R02856; MetaNetX MNXR95421

7. SAOR
   Diacetyl + NADH + H+ => S-acetoin + NAD+  (cytosol)
   Genes: CLOINNGCF_009874155_08835

8. Butyrate kinase, EC 2.7.2.7
   ATP + Butyrate (n-C4:0) <=> ADP + Butanoyl phosphate  (cytosol)
   MetaNetX MNXR96349

9. Phosphate butyryltransferase, EC 2.3.1.19
   Butanoyl-CoA + Phosphate <=> Butanoyl phosphate + CoA  (cytosol)
   Genes: CLOINNGCF_009874155_01035
   Rhea 20892, 20893; KEGG R01174; MetaNetX MNXR102390

10. 3-Hydroxybutanoyl-CoA:NADP+ oxidoreductase, EC 1.1.1.157, 1.1.1.35
   Acetoacetyl-CoA + H+ + NADPH <=> (S)-3-Hydroxybutanoyl-CoA + NADP+  (cytosol)
   Genes: CLOINNGCF_009874155_21770
   Rhea 16197, 16198; KEGG R01976; MetaNetX MNXR100565

11. HCO3 equilibration reaction, EC 4.2.1.1
   CO2 + H2O <=> H+ + Bicarbonate  (cytosol)
   Genes: CLOINNGCF_009874155_22120 (can also be spontaneous)
   Rhea 10748, 10749; KEGG R00132, R10092; MetaNetX MNXR100482

12. T2ECR
   Crotonoyl-CoA + H+ + NADPH => Butanoyl-CoA + NADP+  (cytosol)
   Genes: CLOINNGCF_009874155_21785